One subsystem of acAMD-2 (celawson87/reverseEcology), a genome-scale metabolic model of an organism or community that the file does not name: 9 reactions and 10 genes.
The model file names no subsystems; reactions are grouped by the subsystem or pathway that their identifiers have in BiGG, VMH, KEGG or MetaCyc, so a group may be only a fragment of its pathway.

reaction | equation | compartment | EC | gene rule | PMID
L-Proline:NAD+ 5-oxidoreductase | NAD + L-Proline <-> NADH + H+ + 1-Pyrroline-5-carboxylate | cytosol | 1.5.1.2 | acAMD-2_CDS_596 | -
L-Proline:NADP+ 5-oxidoreductase | NADP + L-Proline <-> NADPH + H+ + 1-Pyrroline-5-carboxylate | cytosol | 1.5.1.2 | acAMD-2_CDS_596 | -
ATP:L-glutamate 5-phosphotransferase | ATP + L-Glutamate + H+ <-> ADP + L-Glutamyl 5-phosphate | cytosol | 2.7.2.11 | acAMD-2_CDS_201 | -
L-Glutamate-5-semialdehyde:NADP+ 5-oxidoreductase (phosphorylationg) | NADPH + L-Glutamyl 5-phosphate -> NADP + Phosphate + L-Glutamate5-semialdehyde | cytosol | 1.2.1.41 | acAMD-2_CDS_197 | -
4-Aminobutyraldehyde:NAD+ oxidoreductase | H2O + NADP + 4-Aminobutanal -> NADPH + 2 H+ + GABA | cytosol | 1.2.1.3 | acAMD-2_CDS_849 or acAMD-2_CDS_744 or acAMD-2_CDS_740 | -
Acetyl-CoA:L-glutamate N-acetyltransferase | Acetyl-CoA + L-Glutamate -> CoA + H+ + N-Acetyl-L-glutamate | cytosol | 2.3.1.1 | acAMD-2_CDS_576 | -
4-aminobutanal:NAD+ 1-oxidoreductase | H2O + NAD + 4-Aminobutanal -> NADH + 2 H+ + GABA | cytosol | 1.2.1.-, 1.2.1.19, 1.2.1.3 | acAMD-2_CDS_333 or (acAMD-2_CDS_849 or acAMD-2_CDS_744 or acAMD-2_CDS_740) | -
Carbamoyl-phosphate:L-ornithine carbamoyltransferase | Ornithine + Carbamoylphosphate -> Phosphate + 2 H+ + Citrulline | cytosol | 2.1.3.3 | acAMD-2_CDS_229 | -
Agmatine amidinohydrolase | H2O + Agmatine -> Urea + Putrescine | cytosol | 3.5.3.11 | acAMD-2_CDS_340 | -

Subsystem: Arginine and proline metabolism